One subsystem of IGROV1_Zielinski_2017_core (PhysiCelldFBA/dfba_sbml_models), a genome-scale metabolic model of Homo sapiens: 4 reactions and 4 genes.
The model file names no subsystems; reactions are grouped by the subsystem or pathway that their identifiers have in BiGG, VMH, KEGG or MetaCyc, so a group may be only a fragment of its pathway.

- L-Aspartate + ATP + L-Citrulline -> AMP + N(omega)-(L-Arginino)succinate + H+ + Diphosphate in the cytosol. argininosuccinate synthase (EC 6.3.4.5), encoded by ASS1 or ASS1.
- N(omega)-(L-Arginino)succinate <-> L-Arginine + Fumarate in the cytosol. argininosuccinate lyase (EC 4.3.2.1), encoded by ASL.
- 2 ATP + L-Glutamine + H2O + Bicarbonate -> 2 ADP + Carbamoyl phosphate + L-Glutamate + 2 H+ + Phosphate in the cytosol. carbamoyl-phosphate synthase (glutamine-hydrolysing) (EC 6.3.5.5), encoded by CAD.
- 1-Pyrroline-5-carboxylate + 2 H+ + NADPH <-> NADP+ + L-Proline in the mitochondrion. pyrroline-5-carboxylate reductase (m) (EC 1.5.1.2), encoded by PYCR1 or PYCR1.

Subsystem: Arginine and proline metabolism